Pathway: Biosynthesis of amino acids - Crenobacter cavernae
KEGG pathway ccah01230
Organism: Crenobacter cavernae (Prokaryotes > Bacteria > Betaproteobacteria > Crenobacter)
Genes are placed on KEGG's reference pathway by orthology. The organism may not use every step.
Class: Pathway map

Valine/isoleucine biosynthesis, pyruvate => valine / 2-oxobutanoate => isoleucine (module M00019, complete in this genome):
1) Pyruvate => (S)-2-Acetolactate. (S)-2-Acetolactate + CO2 <=> 2 Pyruvate (R00226, EC 2.2.1.6). Catalysed by acetolactate synthase I/II/III large subunit: ilvB (DWG20_06655); acetolactate synthase I/III small subunit: DWG20_06660.
2) (S)-2-Acetolactate <=> 3-Hydroxy-3-methyl-2-oxobutanoic acid (R05071, EC 1.1.1.86). Catalysed by ketol-acid reductoisomerase: DWG20_06665.
3) 3-Hydroxy-3-methyl-2-oxobutanoic acid => (R)-2,3-Dihydroxy-3-methylbutanoate. (R)-2,3-Dihydroxy-3-methylbutanoate + NADP+ <=> 3-Hydroxy-3-methyl-2-oxobutanoic acid + NADPH + H+ (R04440, EC 1.1.1.86). Catalysed by ketol-acid reductoisomerase: DWG20_06665.
* Alternative to steps 2-3: (S)-2-Acetolactate => (R)-2,3-Dihydroxy-3-methylbutanoate. (R)-2,3-Dihydroxy-3-methylbutanoate + NADP+ <=> (S)-2-Acetolactate + NADPH + H+ (R04439, EC 1.1.1.86). Catalysed by ketol-acid reductoisomerase: DWG20_06665.
4) (R)-2,3-Dihydroxy-3-methylbutanoate => 3-Methyl-2-oxobutanoic acid. (R)-2,3-Dihydroxy-3-methylbutanoate <=> 3-Methyl-2-oxobutanoic acid + H2O (R04441, EC 4.2.1.9). Catalysed by dihydroxy-acid dehydratase: DWG20_15470.
5) 3-Methyl-2-oxobutanoic acid <=> L-Valine. L-Valine + 2-Oxoglutarate <=> 3-Methyl-2-oxobutanoic acid + L-Glutamate (R01214, EC 2.6.1.42). Catalysed by branched-chain amino acid aminotransferase: DWG20_11535.
6) New starting compound: 2-Oxobutanoate => (S)-2-Aceto-2-hydroxybutanoate. Pyruvate + 2-Oxobutanoate <=> (S)-2-Aceto-2-hydroxybutanoate + CO2 (R08648, EC 2.2.1.6). Catalysed by acetolactate synthase I/II/III large subunit: ilvB; acetolactate synthase I/III small subunit: DWG20_06660.
7) (S)-2-Aceto-2-hydroxybutanoate <=> (R)-3-Hydroxy-3-methyl-2-oxopentanoate (R05069, EC 1.1.1.86). Catalysed by ketol-acid reductoisomerase: DWG20_06665.
8) (R)-3-Hydroxy-3-methyl-2-oxopentanoate => (R)-2,3-Dihydroxy-3-methylpentanoate. (R)-2,3-Dihydroxy-3-methylpentanoate + NADP+ <=> (R)-3-Hydroxy-3-methyl-2-oxopentanoate + NADPH + H+ (R05068, EC 1.1.1.86). Catalysed by ketol-acid reductoisomerase: DWG20_06665.
9) (R)-2,3-Dihydroxy-3-methylpentanoate => (S)-3-Methyl-2-oxopentanoic acid. (R)-2,3-Dihydroxy-3-methylpentanoate <=> (S)-3-Methyl-2-oxopentanoic acid + H2O (R05070, EC 4.2.1.9). Catalysed by dihydroxy-acid dehydratase: DWG20_15470.
10) (S)-3-Methyl-2-oxopentanoic acid <=> L-Isoleucine. L-Isoleucine + 2-Oxoglutarate <=> (S)-3-Methyl-2-oxopentanoic acid + L-Glutamate (R02199, EC 2.6.1.42). Catalysed by branched-chain amino acid aminotransferase: DWG20_11535.

Lysine biosynthesis, succinyl-DAP pathway, aspartate => lysine (module M00016, complete in this genome):
1) L-Aspartate => 4-Phospho-L-aspartate. ATP + L-Aspartate <=> ADP + 4-Phospho-L-aspartate (R00480, EC 2.7.2.4). Catalysed by aspartate kinase: DWG20_01805.
2) 4-Phospho-L-aspartate => L-Aspartate 4-semialdehyde. L-Aspartate 4-semialdehyde + Orthophosphate + NADP+ <=> 4-Phospho-L-aspartate + NADPH + H+ (R02291, EC 1.2.1.11). Catalysed by aspartate-semialdehyde dehydrogenase: asd (DWG20_10570), DWG20_10575.
3) L-Aspartate 4-semialdehyde => (2S,4S)-4-Hydroxy-2,3,4,5-tetrahydrodipicolinate. L-Aspartate 4-semialdehyde + Pyruvate <=> (2S,4S)-4-Hydroxy-2,3,4,5-tetrahydrodipicolinate + H2O (R10147, EC 4.3.3.7). Catalysed by 4-hydroxy-tetrahydrodipicolinate synthase: DWG20_08880.
4) (2S,4S)-4-Hydroxy-2,3,4,5-tetrahydrodipicolinate => 2,3,4,5-Tetrahydrodipicolinate. 2,3,4,5-Tetrahydrodipicolinate + NAD+ + H2O <=> (2S,4S)-4-Hydroxy-2,3,4,5-tetrahydrodipicolinate + NADH + H+ (R04198, EC 1.17.1.8). Catalysed by 4-hydroxy-tetrahydrodipicolinate reductase: DWG20_14095. Alternatively: 2,3,4,5-Tetrahydrodipicolinate + NADP+ + H2O <=> (2S,4S)-4-Hydroxy-2,3,4,5-tetrahydrodipicolinate + NADPH + H+ (R04199, EC 1.17.1.8). Catalysed by 4-hydroxy-tetrahydrodipicolinate reductase: DWG20_14095.
5) 2,3,4,5-Tetrahydrodipicolinate => N-Succinyl-2-L-amino-6-oxoheptanedioate. Succinyl-CoA + 2,3,4,5-Tetrahydrodipicolinate + H2O <=> CoA + N-Succinyl-2-L-amino-6-oxoheptanedioate (R04365, EC 2.3.1.117). Catalysed by 2,3,4,5-tetrahydropyridine-2,6-dicarboxylate N-succinyltransferase: dapD (DWG20_06920).
6) N-Succinyl-2-L-amino-6-oxoheptanedioate => N-Succinyl-LL-2,6-diaminoheptanedioate. N-Succinyl-LL-2,6-diaminoheptanedioate + 2-Oxoglutarate <=> N-Succinyl-2-L-amino-6-oxoheptanedioate + L-Glutamate (R04475, EC 2.6.1.17). Catalysed by acetylornithine/N-succinyldiaminopimelate aminotransferase: DWG20_00950; N-succinyldiaminopimelate aminotransferase: DWG20_06915.
7) N-Succinyl-LL-2,6-diaminoheptanedioate => LL-2,6-Diaminoheptanedioate. N-Succinyl-LL-2,6-diaminoheptanedioate + H2O <=> Succinate + LL-2,6-Diaminoheptanedioate (R02734, EC 3.5.1.18). Catalysed by succinyl-diaminopimelate desuccinylase: DWG20_13885.
8) LL-2,6-Diaminoheptanedioate <=> meso-2,6-Diaminoheptanedioate (R02735, EC 5.1.1.7). Catalysed by diaminopimelate epimerase: DWG20_13180.
9) meso-2,6-Diaminoheptanedioate => L-Lysine. meso-2,6-Diaminoheptanedioate <=> L-Lysine + CO2 (R00451, EC 4.1.1.20). Catalysed by diaminopimelate decarboxylase: lysA (DWG20_05425).

Shikimate pathway, phosphoenolpyruvate + erythrose-4P => chorismate (module M00022, complete in this genome):
1) Phosphoenolpyruvate + D-Erythrose 4-phosphate => 2-Dehydro-3-deoxy-D-arabino-heptonate 7-phosphate. Phosphoenolpyruvate + D-Erythrose 4-phosphate + H2O <=> 2-Dehydro-3-deoxy-D-arabino-heptonate 7-phosphate + Orthophosphate (R01826, EC 2.5.1.54). Catalysed by 3-deoxy-7-phosphoheptulonate synthase: DWG20_05335.
2) 2-Dehydro-3-deoxy-D-arabino-heptonate 7-phosphate => 3-Dehydroquinate. 2-Dehydro-3-deoxy-D-arabino-heptonate 7-phosphate <=> 3-Dehydroquinate + Orthophosphate (R03083, EC 4.2.3.4). Catalysed by 3-dehydroquinate synthase: DWG20_07460.
3) 3-Dehydroquinate => 3-Dehydroshikimate. 3-Dehydroquinate <=> 3-Dehydroshikimate + H2O (R03084, EC 4.2.1.10). Catalysed by 3-dehydroquinate dehydratase II: aroQ (DWG20_02190).
4) 3-Dehydroshikimate => Shikimate. Shikimate + NADP+ <=> 3-Dehydroshikimate + NADPH + H+ (R02413, EC 1.1.1.25). Catalysed by shikimate dehydrogenase: DWG20_08835.
5) Shikimate => Shikimate 3-phosphate. ATP + Shikimate <=> ADP + Shikimate 3-phosphate (R02412, EC 2.7.1.71). Catalysed by shikimate kinase: DWG20_07465.
6) Shikimate 3-phosphate => 5-O-(1-Carboxyvinyl)-3-phosphoshikimate. Phosphoenolpyruvate + Shikimate 3-phosphate <=> Orthophosphate + 5-O-(1-Carboxyvinyl)-3-phosphoshikimate (R03460, EC 2.5.1.19). Catalysed by 3-phosphoshikimate 1-carboxyvinyltransferase: aroA (DWG20_09770).
7) 5-O-(1-Carboxyvinyl)-3-phosphoshikimate => Chorismate. 5-O-(1-Carboxyvinyl)-3-phosphoshikimate <=> Chorismate + Orthophosphate (R01714, EC 4.2.3.5). Catalysed by chorismate synthase: DWG20_00645.

Histidine biosynthesis, PRPP => histidine (module M00026, complete in this genome):
1) 5-Phospho-alpha-D-ribose 1-diphosphate => 1-(5-Phospho-D-ribosyl)-ATP. 1-(5-Phospho-D-ribosyl)-ATP + Diphosphate <=> ATP + 5-Phospho-alpha-D-ribose 1-diphosphate (R01071, EC 2.4.2.17). Catalysed by ATP phosphoribosyltransferase: DWG20_06765; ATP phosphoribosyltransferase regulatory subunit: DWG20_09925.
2) 1-(5-Phospho-D-ribosyl)-ATP => Phosphoribosyl-AMP. 1-(5-Phospho-D-ribosyl)-ATP + H2O <=> Phosphoribosyl-AMP + Diphosphate (R04035, EC 3.6.1.31). Catalysed by phosphoribosyl-ATP pyrophosphohydrolase: DWG20_06805.
3) Phosphoribosyl-AMP => 5-(5-Phospho-D-ribosylaminoformimino)-1-(5-phosphoribosyl)-imidazole-4-carboxamide. Phosphoribosyl-AMP + H2O <=> 5-(5-Phospho-D-ribosylaminoformimino)-1-(5-phosphoribosyl)-imidazole-4-carboxamide (R04037, EC 3.5.4.19). Catalysed by phosphoribosyl-AMP cyclohydrolase: DWG20_06800.
4) 5-(5-Phospho-D-ribosylaminoformimino)-1-(5-phosphoribosyl)-imidazole-4-carboxamide <=> N-(5'-Phospho-D-1'-ribulosylformimino)-5-amino-1-(5''-phospho-D-ribosyl)-4-imidazolecarboxamide (R04640, EC 5.3.1.16). Catalysed by phosphoribosylformimino-5-aminoimidazole carboxamide ribotide isomerase: hisA (DWG20_06790).
5) N-(5'-Phospho-D-1'-ribulosylformimino)-5-amino-1-(5''-phospho-D-ribosyl)-4-imidazolecarboxamide => D-erythro-1-(Imidazol-4-yl)glycerol 3-phosphate. N-(5'-Phospho-D-1'-ribulosylformimino)-5-amino-1-(5''-phospho-D-ribosyl)-4-imidazolecarboxamide + L-Glutamine <=> D-erythro-1-(Imidazol-4-yl)glycerol 3-phosphate + 1-(5'-Phosphoribosyl)-5-amino-4-imidazolecarboxamide + L-Glutamate (R04558, EC 4.3.2.10). Catalysed by imidazole glycerol-phosphate synthase subunit HisF: DWG20_06795; imidazole glycerol-phosphate synthase subunit HisH: DWG20_06785.
6) D-erythro-1-(Imidazol-4-yl)glycerol 3-phosphate => 3-(Imidazol-4-yl)-2-oxopropyl phosphate. D-erythro-1-(Imidazol-4-yl)glycerol 3-phosphate <=> 3-(Imidazol-4-yl)-2-oxopropyl phosphate + H2O (R03457, EC 4.2.1.19). Catalysed by imidazoleglycerol-phosphate dehydratase: DWG20_06780.
7) 3-(Imidazol-4-yl)-2-oxopropyl phosphate => L-Histidinol phosphate. L-Histidinol phosphate + 2-Oxoglutarate <=> 3-(Imidazol-4-yl)-2-oxopropyl phosphate + L-Glutamate (R03243, EC 2.6.1.9). Catalysed by histidinol-phosphate aminotransferase: DWG20_06775, DWG20_13195.
8) L-Histidinol phosphate => L-Histidinol. Reaction R03013. No gene is listed for this step.
9) L-Histidinol => L-Histidinal. L-Histidinol + NAD+ <=> L-Histidinal + NADH + H+ (R03012, EC 1.1.1.23). Catalysed by histidinol dehydrogenase: hisD (DWG20_06770).
10) L-Histidinal => L-Histidine. L-Histidinal + H2O + NAD+ <=> L-Histidine + NADH + H+ (R01163, EC 1.1.1.23). Catalysed by histidinol dehydrogenase: hisD.

Tryptophan biosynthesis, chorismate => tryptophan (module M00023, complete in this genome):
1) Chorismate => Anthranilate. Chorismate + Ammonia <=> Anthranilate + Pyruvate + H2O (R00985, EC 4.1.3.27). Catalysed by anthranilate synthase component I: DWG20_11695; anthranilate synthase component II: DWG20_11690. Alternatively: Chorismate + L-Glutamine <=> Anthranilate + Pyruvate + L-Glutamate (R00986, EC 4.1.3.27). Catalysed by anthranilate synthase component I: DWG20_11695; anthranilate synthase component II: DWG20_11690.
2) Anthranilate => N-(5-Phospho-D-ribosyl)anthranilate. N-(5-Phospho-D-ribosyl)anthranilate + Diphosphate <=> Anthranilate + 5-Phospho-alpha-D-ribose 1-diphosphate (R01073, EC 2.4.2.18). Catalysed by anthranilate phosphoribosyltransferase: trpD (DWG20_11685).
3) N-(5-Phospho-D-ribosyl)anthranilate <=> 1-(2-Carboxyphenylamino)-1-deoxy-D-ribulose 5-phosphate (R03509, EC 5.3.1.24). Catalysed by phosphoribosylanthranilate isomerase: DWG20_10600.
4) 1-(2-Carboxyphenylamino)-1-deoxy-D-ribulose 5-phosphate => Indoleglycerol phosphate. 1-(2-Carboxyphenylamino)-1-deoxy-D-ribulose 5-phosphate <=> Indoleglycerol phosphate + CO2 + H2O (R03508, EC 4.1.1.48). Catalysed by indole-3-glycerol phosphate synthase: DWG20_12600.
5) Indoleglycerol phosphate => L-Tryptophan. L-Serine + Indoleglycerol phosphate <=> L-Tryptophan + D-Glyceraldehyde 3-phosphate + H2O (R02722, EC 4.2.1.20). Catalysed by tryptophan synthase alpha chain: DWG20_10610; tryptophan synthase beta chain: trpB (DWG20_10605).

Ornithine biosynthesis, glutamate => ornithine (module M00028, complete in this genome):
1) L-Glutamate => N-Acetyl-L-glutamate. Acetyl-CoA + L-Glutamate <=> CoA + N-Acetyl-L-glutamate (R00259, EC 2.3.1.1). Catalysed by glutamate N-acetyltransferase / amino-acid N-acetyltransferase: DWG20_06980; amino-acid N-acetyltransferase: DWG20_01755.
2) N-Acetyl-L-glutamate => N-Acetyl-L-glutamate 5-phosphate. ATP + N-Acetyl-L-glutamate <=> ADP + N-Acetyl-L-glutamate 5-phosphate (R02649, EC 2.7.2.8). Catalysed by acetylglutamate kinase: argB (DWG20_02850).
3) N-Acetyl-L-glutamate 5-phosphate => N-Acetyl-L-glutamate 5-semialdehyde. N-Acetyl-L-glutamate 5-semialdehyde + Orthophosphate + NADP+ <=> N-Acetyl-L-glutamate 5-phosphate + NADPH + H+ (R03443, EC 1.2.1.38). Catalysed by N-acetyl-gamma-glutamyl-phosphate reductase: DWG20_08315.
4) N-Acetyl-L-glutamate 5-semialdehyde => N-Acetylornithine. N-Acetylornithine + 2-Oxoglutarate <=> N-Acetyl-L-glutamate 5-semialdehyde + L-Glutamate (R02283, EC 2.6.1.11). Catalysed by acetylornithine/N-succinyldiaminopimelate aminotransferase: DWG20_00950.
5) N-Acetylornithine => L-Ornithine. N-Acetylornithine + H2O <=> Acetate + L-Ornithine (R00669, EC 3.5.1.16). Catalysed by acetylornithine deacetylase: argE (DWG20_11940). Alternatively: N-Acetylornithine + L-Glutamate <=> L-Ornithine + N-Acetyl-L-glutamate (R02282, EC 2.3.1.35). Catalysed by glutamate N-acetyltransferase / amino-acid N-acetyltransferase: DWG20_06980.

Glycolysis, core module involving three-carbon compounds (module M00002, complete in this genome):
1) Glycerone phosphate <=> D-Glyceraldehyde 3-phosphate. D-Glyceraldehyde 3-phosphate <=> Glycerone phosphate (R01015, EC 5.3.1.1). Catalysed by triosephosphate isomerase (TIM): DWG20_08055.
2) D-Glyceraldehyde 3-phosphate <=> 3-Phospho-D-glyceroyl phosphate. D-Glyceraldehyde 3-phosphate + Orthophosphate + NAD+ <=> 3-Phospho-D-glyceroyl phosphate + NADH + H+ (R01061, EC 1.2.1.12). Catalysed by glyceraldehyde 3-phosphate dehydrogenase (phosphorylating): gap (DWG20_05290).
3) 3-Phospho-D-glyceroyl phosphate <=> 3-Phospho-D-glycerate. ATP + 3-Phospho-D-glycerate <=> ADP + 3-Phospho-D-glyceroyl phosphate (R01512, EC 2.7.2.3). Catalysed by phosphoglycerate kinase: DWG20_05295.
4) 3-Phospho-D-glycerate <=> 2-Phospho-D-glycerate. 2-Phospho-D-glycerate <=> 3-Phospho-D-glycerate (R01518, EC 5.4.2.11, 5.4.2.12). Catalysed by 2,3-bisphosphoglycerate-independent phosphoglycerate mutase: DWG20_01735; 2,3-bisphosphoglycerate-dependent phosphoglycerate mutase: DWG20_12110.
5) 2-Phospho-D-glycerate <=> Phosphoenolpyruvate. 2-Phospho-D-glycerate <=> Phosphoenolpyruvate + H2O (R00658, EC 4.2.1.11). Catalysed by enolase 1/2/3: DWG20_09475.
6) Phosphoenolpyruvate => Pyruvate. ATP + Pyruvate <=> ADP + Phosphoenolpyruvate (R00200, EC 2.7.1.40). Catalysed by pyruvate kinase: pyk (DWG20_00710).

Threonine biosynthesis, aspartate => homoserine => threonine (module M00018, complete in this genome):
1) L-Aspartate => 4-Phospho-L-aspartate. Reaction R00480 (DWG20_01805), as in step 1 of module M00016.
2) 4-Phospho-L-aspartate => L-Aspartate 4-semialdehyde. Reaction R02291 (asd, DWG20_10575), as in step 2 of module M00016.
3) L-Aspartate 4-semialdehyde => L-Homoserine. L-Homoserine + NAD+ <=> L-Aspartate 4-semialdehyde + NADH + H+ (R01773, EC 1.1.1.3). Catalysed by homoserine dehydrogenase: DWG20_02145. Alternatively: L-Homoserine + NADP+ <=> L-Aspartate 4-semialdehyde + NADPH + H+ (R01775, EC 1.1.1.3). Catalysed by homoserine dehydrogenase: DWG20_02145.
4) L-Homoserine => O-Phospho-L-homoserine. ATP + L-Homoserine <=> ADP + O-Phospho-L-homoserine (R01771, EC 2.7.1.39). Catalysed by homoserine kinase type II: DWG20_07380.
5) O-Phospho-L-homoserine => L-Threonine. O-Phospho-L-homoserine + H2O <=> L-Threonine + Orthophosphate (R01466, EC 4.2.3.1). Catalysed by threonine synthase: DWG20_02135.

Pentose phosphate pathway, non-oxidative phase, fructose-6P => ribose-5P (module M00007, complete in this genome):
1) D-Fructose 6-phosphate + D-Glyceraldehyde 3-phosphate <=> D-Erythrose 4-phosphate + D-Xylulose 5-phosphate (R01067, EC 2.2.1.1). Catalysed by transketolase: tkt (DWG20_05285), DWG20_06020, DWG20_06025.
2) D-Erythrose 4-phosphate + D-Fructose 6-phosphate <=> Sedoheptulose 7-phosphate + D-Glyceraldehyde 3-phosphate. Sedoheptulose 7-phosphate + D-Glyceraldehyde 3-phosphate <=> D-Erythrose 4-phosphate + D-Fructose 6-phosphate (R08575, EC 2.2.1.2). Catalysed by transaldolase: tal (DWG20_06595).
3) Sedoheptulose 7-phosphate + D-Glyceraldehyde 3-phosphate <=> D-Ribose 5-phosphate + D-Xylulose 5-phosphate (R01641, EC 2.2.1.1). Catalysed by transketolase: tkt, DWG20_06020, DWG20_06025.
4) D-Xylulose 5-phosphate <=> D-Ribulose 5-phosphate. D-Ribulose 5-phosphate <=> D-Xylulose 5-phosphate (R01529, EC 5.1.3.1). Catalysed by ribulose-phosphate 3-epimerase: DWG20_11770.
5) D-Ribulose 5-phosphate <=> D-Ribose 5-phosphate. D-Ribose 5-phosphate <=> D-Ribulose 5-phosphate (R01056, EC 5.3.1.6). Catalysed by ribose 5-phosphate isomerase A: DWG20_15520.

Phenylalanine biosynthesis, chorismate => phenylpyruvate => phenylalanine (module M00024, complete in this genome):
1) Chorismate <=> Prephenate (R01715, EC 5.4.99.5). Catalysed by chorismate mutase / prephenate dehydratase: DWG20_13205.
2) Prephenate => Phenylpyruvate. Prephenate <=> Phenylpyruvate + H2O + CO2 (R01373, EC 4.2.1.51). Catalysed by chorismate mutase / prephenate dehydratase: DWG20_13205.
3) Phenylpyruvate => L-Phenylalanine. L-Phenylalanine + 2-Oxoglutarate <=> Phenylpyruvate + L-Glutamate (R00694, EC 2.6.1.57, 2.6.1.9). Catalysed by histidinol-phosphate aminotransferase: DWG20_06775, DWG20_13195; aromatic-amino-acid transaminase: DWG20_04715, DWG20_11585.

Tyrosine biosynthesis, chorismate => HPP => tyrosine (module M00025, complete in this genome):
1) Chorismate => Prephenate. Reaction R01715 (DWG20_13205), as in step 1 of module M00024.
2) Prephenate => 3-(4-Hydroxyphenyl)pyruvate. Prephenate + NAD+ <=> 3-(4-Hydroxyphenyl)pyruvate + CO2 + NADH + H+ (R01728, EC 1.3.1.12). Catalysed by prephenate dehydrogenase: DWG20_09755.
3) 3-(4-Hydroxyphenyl)pyruvate => L-Tyrosine. L-Tyrosine + 2-Oxoglutarate <=> 3-(4-Hydroxyphenyl)pyruvate + L-Glutamate (R00734, EC 2.6.1.57, 2.6.1.9). Catalysed by histidinol-phosphate aminotransferase: DWG20_06775, DWG20_13195; aromatic-amino-acid transaminase: DWG20_04715, DWG20_11585.

Citrate cycle, first carbon oxidation, oxaloacetate => 2-oxoglutarate (module M00010, complete in this genome):
1) Oxaloacetate + Acetyl-CoA => Citrate. Citrate + CoA <=> Acetyl-CoA + H2O + Oxaloacetate (R00351, EC 2.3.3.1, 2.3.3.5). Catalysed by citrate synthase: gltA (DWG20_00980); 2-methylcitrate synthase: DWG20_10885.
2) Citrate => Isocitrate. Citrate <=> cis-Aconitate + H2O (R01325, EC 4.2.1.3). Catalysed by aconitate hydratase: DWG20_15010; aconitate hydratase 2 / 2-methylisocitrate dehydratase: acnB (DWG20_15000). Then: Isocitrate <=> cis-Aconitate + H2O (R01900, EC 4.2.1.3). Catalysed by aconitate hydratase: DWG20_15010; aconitate hydratase 2 / 2-methylisocitrate dehydratase: acnB. Alternatively: Citrate <=> Isocitrate (R01324, EC 4.2.1.3). Catalysed by aconitate hydratase: DWG20_15010; aconitate hydratase 2 / 2-methylisocitrate dehydratase: acnB.
3) Isocitrate => 2-Oxoglutarate. Isocitrate + NADP+ <=> Oxalosuccinate + NADPH + H+ (R01899, EC 1.1.1.42). Catalysed by isocitrate dehydrogenase: DWG20_08465, DWG20_08470. Then: Oxalosuccinate <=> 2-Oxoglutarate + CO2 (R00268, EC 1.1.1.42). Catalysed by isocitrate dehydrogenase: DWG20_08465, DWG20_08470. Alternatively: Isocitrate + NADP+ <=> 2-Oxoglutarate + CO2 + NADPH + H+ (R00267, EC 1.1.1.42). Catalysed by isocitrate dehydrogenase: DWG20_08465, DWG20_08470.

Proline biosynthesis, glutamate => proline (module M00015, complete in this genome):
1) L-Glutamate => L-Glutamyl 5-phosphate. ATP + L-Glutamate <=> ADP + L-Glutamyl 5-phosphate (R00239, EC 2.7.2.11). Catalysed by glutamate 5-kinase: DWG20_03685.
2) L-Glutamyl 5-phosphate => L-Glutamate 5-semialdehyde. L-Glutamate 5-semialdehyde + Orthophosphate + NADP+ <=> L-Glutamyl 5-phosphate + NADPH + H+ (R03313, EC 1.2.1.41). Catalysed by glutamate-5-semialdehyde dehydrogenase: DWG20_04310.
3) L-Glutamate 5-semialdehyde => (S)-1-Pyrroline-5-carboxylate. L-Glutamate 5-semialdehyde <=> (S)-1-Pyrroline-5-carboxylate + H2O (R03314). Non-enzymatic.
4) (S)-1-Pyrroline-5-carboxylate => L-Proline. L-Proline + NADP+ <=> (S)-1-Pyrroline-5-carboxylate + NADPH + H+ (R01251, EC 1.5.1.2). Catalysed by pyrroline-5-carboxylate reductase: DWG20_05355.

Arginine biosynthesis, ornithine => arginine (module M00844, complete in this genome):
1) Carbamoyl phosphate + L-Ornithine => L-Citrulline. Carbamoyl phosphate + L-Ornithine <=> Orthophosphate + L-Citrulline (R01398, EC 2.1.3.3). Catalysed by ornithine carbamoyltransferase: argF (DWG20_12910).
2) L-Citrulline + L-Aspartate => N-(L-Arginino)succinate. ATP + L-Citrulline + L-Aspartate <=> AMP + Diphosphate + N-(L-Arginino)succinate (R01954, EC 6.3.4.5). Catalysed by argininosuccinate synthase: DWG20_12915.
3) N-(L-Arginino)succinate => L-Arginine + Fumarate. N-(L-Arginino)succinate <=> Fumarate + L-Arginine (R01086, EC 4.3.2.1). Catalysed by argininosuccinate lyase: argH (DWG20_04800).

Cysteine biosynthesis, serine => cysteine (module M00021, complete in this genome):
1) L-Serine => O-Acetyl-L-serine. L-Serine + Acetyl-CoA <=> O-Acetyl-L-serine + CoA (R00586, EC 2.3.1.30). Catalysed by serine O-acetyltransferase: cysE (DWG20_04225).
2) O-Acetyl-L-serine + Hydrogen sulfide => L-Cysteine. O-Acetyl-L-serine + Hydrogen sulfide <=> L-Cysteine + Acetate (R00897, EC 2.5.1.47). Catalysed by cysteine synthase: cysK (DWG20_00375), DWG20_02960.

Methionine biosynthesis, aspartate => homoserine => methionine (module M00017, partly present):
1) L-Aspartate => 4-Phospho-L-aspartate. Reaction R00480 (DWG20_01805), as in step 1 of module M00016.
2) 4-Phospho-L-aspartate => L-Aspartate 4-semialdehyde. Reaction R02291 (asd, DWG20_10575), as in step 2 of module M00016.
3) L-Aspartate 4-semialdehyde => L-Homoserine. Reaction R01773 (DWG20_02145), as in step 3 of module M00018. Alternatively: Reaction R01775 (DWG20_02145), as in step 3 of module M00018.
4) L-Homoserine => O-Succinyl-L-homoserine. Succinyl-CoA + L-Homoserine <=> CoA + O-Succinyl-L-homoserine (R01777, EC 2.3.1.46). Catalysed by homoserine O-acetyltransferase/O-succinyltransferase: DWG20_07320.
5) O-Succinyl-L-homoserine => L-Cystathionine. O-Succinyl-L-homoserine + L-Cysteine <=> L-Cystathionine + Succinate (R03260, EC 2.5.1.48). Catalysed by cystathionine gamma-synthase: DWG20_07830.
6) From the product of step 3: L-Homoserine => O-Phospho-L-homoserine. Reaction R01771 (DWG20_07380), as in step 4 of module M00018.
7) O-Phospho-L-homoserine => L-Cystathionine. Reaction R13363. No gene is listed for this step.
8) L-Cystathionine => L-Homocysteine. Reaction R01286. No gene is listed for this step.
9) L-Homocysteine => L-Methionine. 5-Methyltetrahydrofolate + L-Homocysteine <=> Tetrahydrofolate + L-Methionine (R00946, EC 2.1.1.13). Catalysed by 5-methyltetrahydrofolate--homocysteine methyltransferase: DWG20_05170. Alternatively: 5-Methyltetrahydropteroyltri-L-glutamate + L-Homocysteine <=> Tetrahydropteroyltri-L-glutamate + L-Methionine (R04405, EC 2.1.1.14). Catalysed by 5-methyltetrahydropteroyltriglutamate--homocysteine methyltransferase: DWG20_08800.

Isoleucine biosynthesis, pyruvate => 2-oxobutanoate (module M00535, partly present):
1) Pyruvate => (R)-2-Methylmalate. Reaction R07399. No gene is listed for this step.
2) (R)-2-Methylmalate => 2-Methylmaleate. (R)-2-Methylmalate <=> 2-Methylmaleate + H2O (R03896, EC 4.2.1.35). Catalysed by 3-isopropylmalate/(R)-2-methylmalate dehydratase large subunit: leuC (DWG20_10545); 3-isopropylmalate/(R)-2-methylmalate dehydratase small subunit: leuD (DWG20_10555).
3) 2-Methylmaleate => D-erythro-3-Methylmalate. 2-Methylmaleate + H2O <=> D-erythro-3-Methylmalate (R03898, EC 4.2.1.35). Catalysed by 3-isopropylmalate/(R)-2-methylmalate dehydratase large subunit: leuC; 3-isopropylmalate/(R)-2-methylmalate dehydratase small subunit: leuD.
4) D-erythro-3-Methylmalate => 2-Oxobutanoate. 2-Oxobutanoate + CO2 + NADH + H+ <=> D-erythro-3-Methylmalate + NAD+ (R00994, EC 1.1.1.85). Catalysed by 3-isopropylmalate dehydrogenase: leuB (DWG20_10565).

Serine biosynthesis, glycerate-3P => serine (module M00020, partly present):
1) 3-Phospho-D-glycerate <=> 3-Phosphonooxypyruvate. Reaction R01513. No gene is listed for this step.
2) 3-Phosphonooxypyruvate <=> O-Phospho-L-serine. O-Phospho-L-serine + 2-Oxoglutarate <=> 3-Phosphonooxypyruvate + L-Glutamate (R04173, EC 2.6.1.52). Catalysed by phosphoserine aminotransferase: DWG20_13215.
3) O-Phospho-L-serine => L-Serine. O-Phospho-L-serine + H2O <=> L-Serine + Orthophosphate (R00582, EC 3.1.3.3). Catalysed by phosphoserine phosphatase: serB (DWG20_09085).

Further reactions:
* N-Acetyl-L-citrulline => L-Citrulline. N-Acetyl-L-citrulline + H2O <=> Acetate + L-Citrulline (R09107, EC 3.5.1.16). Catalysed by acetylornithine deacetylase: argE.
* L-Threonine => 2-Oxobutanoate. L-Threonine <=> 2-Oxobutanoate + Ammonia (R00996, EC 4.3.1.19). Catalysed by threonine dehydratase: ilvA (DWG20_11275).
* L-Methionine => S-Adenosyl-L-methionine. Orthophosphate + Diphosphate + S-Adenosyl-L-methionine <=> ATP + L-Methionine + H2O (R00177, EC 2.5.1.6). Catalysed by S-adenosylmethionine synthetase: DWG20_08155.
* D-Fructose 1,6-bisphosphate <=> D-Glyceraldehyde 3-phosphate. D-Fructose 1,6-bisphosphate <=> Glycerone phosphate + D-Glyceraldehyde 3-phosphate (R01068, EC 4.1.2.13). Catalysed by fructose-bisphosphate aldolase, class II: DWG20_05305.
* Prephenate => L-Arogenate. Oxaloacetate + L-Arogenate <=> L-Aspartate + Prephenate (R01731, EC 2.6.1.57). Catalysed by aromatic-amino-acid transaminase: DWG20_04715, DWG20_11585.
* L-Arogenate => L-Phenylalanine. L-Arogenate <=> L-Phenylalanine + H2O + CO2 (R00691, EC 4.2.1.51). Catalysed by chorismate mutase / prephenate dehydratase: DWG20_13205.
* D-Ribose 5-phosphate => 5-Phospho-alpha-D-ribose 1-diphosphate. ATP + D-Ribose 5-phosphate <=> AMP + 5-Phospho-alpha-D-ribose 1-diphosphate (R01049, EC 2.7.6.1). Catalysed by ribose-phosphate pyrophosphokinase: DWG20_07775.
* 3-Methyl-2-oxobutanoic acid => alpha-Isopropylmalate. alpha-Isopropylmalate + CoA <=> Acetyl-CoA + 3-Methyl-2-oxobutanoic acid + H2O (R01213, EC 2.3.3.13). Catalysed by 2-isopropylmalate synthase: DWG20_06680, leuA (DWG20_14330).
* alpha-Isopropylmalate => (2R,3S)-3-Isopropylmalate. (2R,3S)-3-Isopropylmalate <=> alpha-Isopropylmalate (R10170, EC 4.2.1.33). Catalysed by 3-isopropylmalate/(R)-2-methylmalate dehydratase large subunit: leuC; 3-isopropylmalate/(R)-2-methylmalate dehydratase small subunit: leuD.
* (2R,3S)-3-Isopropylmalate => 4-Methyl-2-oxopentanoate. (2R,3S)-3-Isopropylmalate + NAD+ <=> 4-Methyl-2-oxopentanoate + CO2 + NADH + H+ (R10052, EC 1.1.1.85). Catalysed by 3-isopropylmalate dehydrogenase: leuB.
* L-Aspartate => L-Asparagine. ATP + L-Aspartate + L-Glutamine + H2O <=> AMP + Diphosphate + L-Asparagine + L-Glutamate (R00578, EC 6.3.5.4). Catalysed by asparagine synthase (glutamine-hydrolysing): asnB (DWG20_07440).
* L-Glutamate => L-Glutamine. ATP + L-Glutamate + Ammonia <=> ADP + Orthophosphate + L-Glutamine (R00253, EC 6.3.1.2). Catalysed by glutamine synthetase: DWG20_07215, glnA (DWG20_08825), DWG20_12840, DWG20_12980.
* L-Glutamine => L-Glutamate. 2 L-Glutamate + NADP+ <=> L-Glutamine + 2-Oxoglutarate + NADPH + H+ (R00114, EC 1.4.1.13). Catalysed by glutamate synthase (NADPH) large chain: DWG20_07840; glutamate synthase (NADPH) small chain: DWG20_07845.
* L-Threonine <=> Glycine. L-Threonine <=> Glycine + Acetaldehyde (R00751, EC 4.1.2.48). Catalysed by threonine aldolase: DWG20_04350.
* Glycine <=> L-Serine. 5,10-Methylenetetrahydrofolate + Glycine + H2O <=> Tetrahydrofolate + L-Serine (R00945, EC 2.1.2.1). Catalysed by glycine hydroxymethyltransferase: DWG20_08595, DWG20_15460.
* L-Serine => Pyruvate. L-Serine <=> Pyruvate + Ammonia (R00220, EC 4.3.1.17, 4.3.1.19). Catalysed by L-serine dehydratase: DWG20_08590, DWG20_15560; threonine dehydratase: ilvA.
* 2-Oxoglutarate <=> L-Glutamate. L-Alanine + 2-Oxoglutarate <=> Pyruvate + L-Glutamate (R00258, EC 2.6.1.2). Catalysed by alanine-synthesizing transaminase: DWG20_02150.
* (S)-1-Pyrroline-5-carboxylate => L-Proline. L-Proline + NAD+ <=> (S)-1-Pyrroline-5-carboxylate + NADH + H+ (R01248, EC 1.5.1.2). Catalysed by pyrroline-5-carboxylate reductase: DWG20_05355.
* O-Phospho-L-serine => L-Cysteine. O-Phospho-L-serine + Hydrogen sulfide <=> L-Cysteine + Orthophosphate (R07274, EC 2.5.1.47). Catalysed by cysteine synthase: cysK, DWG20_02960.
* L-Phenylalanine => L-Tyrosine. Tetrahydrobiopterin + L-Phenylalanine + Oxygen <=> Dihydrobiopterin + L-Tyrosine + H2O (R01795, EC 1.14.16.1). Catalysed by phenylalanine-4-hydroxylase: DWG20_08185.
* O-Acetyl-L-serine => S-Sulfo-L-cysteine. O-Acetyl-L-serine + Thiosulfate <=> S-Sulfo-L-cysteine + Acetate (R03132, EC 2.5.1.144). Catalysed by S-sulfo-L-cysteine synthase (O-acetyl-L-serine-dependent): DWG20_09845, DWG20_14615.
* L-Histidinol => L-Histidine. L-Histidinol + 2 NAD+ + H2O <=> L-Histidine + 2 NADH + 2 H+ (R01158, EC 1.1.1.23). Catalysed by histidinol dehydrogenase: hisD.
* L-Leucine <=> 4-Methyl-2-oxopentanoate. L-Leucine + 2-Oxoglutarate <=> 4-Methyl-2-oxopentanoate + L-Glutamate (R01090, EC 2.6.1.42). Catalysed by branched-chain amino acid aminotransferase: DWG20_11535.

Modules complete in this genome:
* Valine/isoleucine biosynthesis, pyruvate => valine / 2-oxobutanoate => isoleucine (M00019)
* Cysteine biosynthesis, serine => cysteine (M00021)
* Shikimate pathway, phosphoenolpyruvate + erythrose-4P => chorismate (M00022)
* Tryptophan biosynthesis, chorismate => tryptophan (M00023)
* Phenylalanine biosynthesis, chorismate => phenylpyruvate => phenylalanine (M00024)
* Tyrosine biosynthesis, chorismate => HPP => tyrosine (M00025)
* Histidine biosynthesis, PRPP => histidine (M00026)
* Ornithine biosynthesis, glutamate => ornithine (M00028)
* Citrate cycle, first carbon oxidation, oxaloacetate => 2-oxoglutarate (M00010)
* Glycolysis, core module involving three-carbon compounds (M00002)
* PRPP biosynthesis, ribose-5P => PRPP (M00005)
* Pentose phosphate pathway, non-oxidative phase, fructose-6P => ribose-5P (M00007)
* Proline biosynthesis, glutamate => proline (M00015)
* Lysine biosynthesis, succinyl-DAP pathway, aspartate => lysine (M00016)
* Threonine biosynthesis, aspartate => homoserine => threonine (M00018)
* Isoleucine biosynthesis, threonine => 2-oxobutanoate => isoleucine (M00570)
* Leucine biosynthesis, 2-oxoisovalerate => 2-oxoisocaproate (M00432)
* Arginine biosynthesis, ornithine => arginine (M00844)
